One subsystem of F_nucleatum_subsp_nucleatum (behzadk/ParaGEM), a genome-scale metabolic model of an organism or community that the file does not name: 59 reactions and 24 genes.
The model file names no subsystems; reactions are grouped by the subsystem or pathway that their identifiers have in BiGG, VMH, KEGG or MetaCyc, so a group may be only a fragment of its pathway.

1. Adenylate kinase, EC 2.7.4.3
   AMP + ATP ⇌ 2 ADP  (cytosol)
   Genes: AAL95494_1

2. Adentylate kinase (GTP), EC 2.7.4.4
   AMP + GTP ⇌ ADP + GDP  (cytosol)
   Genes: AAL95494_1

3. Adentylate kinase (ITP)
   AMP + ITP ⇌ ADP + IDP  (cytosol)
   Genes: AAL95494_1

4. Adenosine kinase, EC 2.7.1.74
   Adenosine + ATP → ADP + AMP + H+  (cytosol)
   Genes: AAL95125_1 or AAL95494_1

5. Cytidylate kinase (CMP), EC 2.7.4.25
   ATP + CMP ⇌ ADP + CDP  (cytosol)
   Genes: AAL93722_1

6. Nucleoside-diphosphate kinase (ATP:CDP), EC 2.7.4.6
   ATP + CDP ⇌ ADP + CTP  (cytosol)
   Genes: AAL95494_1

7. Nucleoside-triphosphatase (CTP), EC 3.6.1.5
   CTP + H2O → CDP + H+ + Phosphate  (cytosol)
   Genes: AAL94875_1

8. Ribonucleoside-diphosphate reductase (CDP), EC 1.17.4.1
   CDP + Reduced thioredoxin → DCDP + H2O + Oxidized thioredoxin  (cytosol)
   Genes: AAL94306_1 or (AAL94311_1 and AAL94312_1)

9. Cytidylate kinase (dCMP), EC 2.7.4.25
   ATP + DCMP ⇌ ADP + DCDP  (cytosol)
   Genes: AAL93722_1

10. Nucleoside-diphosphate kinase (ATP:dCDP), EC 2.7.4.6
   ATP + DCDP ⇌ ADP + DCTP  (cytosol)
   Genes: AAL95494_1

11. Ribonucleoside triphosphate reductase  CTP, EC 1.17.4.2
   CTP + Reduced thioredoxin → DCTP + H2O + Oxidized thioredoxin  (cytosol)
   Genes: AAL94517_1

12. Ribonucleoside-triphosphate reductase (CTP) (flavodoxin)
   CTP + Flavodoxin (reduced) - obsolete → DCTP + H2O + Flavodoxin (oxidized) - obsolete  (cytosol)
   Genes: AAL94517_1 and AAL94920_1

13. Ribonucleoside-triphosphate reductase (CTP) (flavodoxin)
   CTP + 2 Flavodoxin reduced + 2 H+ → DCTP + 2 Flavodoxin semi oxidized + H2O  (cytosol)
   Genes: AAL94517_1 and AAL94920_1

14. Deoxyadenylate kinase, EC 2.7.4.3
   ATP + DAMP ⇌ ADP + DADP  (cytosol)
   Genes: AAL94449_1 or AAL95494_1

15. Nucleoside-diphosphate kinase (ATP:dADP), EC 2.7.4.6
   ATP + DADP ⇌ ADP + DATP  (cytosol)
   Genes: AAL95494_1

16. DATP amine hydrolysis (spontaneous)
   DATP + H+ + H2O → DITP + Ammonium  (cytosol)
   Genes: none (spontaneous)

17. Nucleoside triphosphate pyrophosphorylase (ditp), EC 3.6.1.66
   DITP + H2O → DIMP + H+ + Diphosphate  (cytosol)
   Genes: AAL93950_1

18. 5'-nucleotidase (dIMP)
   DIMP + H2O → Deoxyinosine + Phosphate  (cytosol)

19. Purine-nucleoside phosphorylase (Deoxyinosine), EC 2.4.2.4
   Deoxyinosine + Phosphate ⇌ 2-Deoxy-D-ribose 1-phosphate + Hypoxanthine  (cytosol)
   Genes: AAL94634_1

20. Purine-nucleoside phosphorylase (Deoxyadenosine), EC 2.4.2.1
   Deoxyadenosine + Phosphate ⇌ 2-Deoxy-D-ribose 1-phosphate + Adenine  (cytosol)
   Genes: AAL94634_1

21. Purine-nucleoside phosphorylase (Deoxyguanosine), EC 2.4.2.4
   Deoxyguanosine + Phosphate ⇌ 2-Deoxy-D-ribose 1-phosphate + Guanine  (cytosol)
   Genes: AAL94634_1

22. Guanine phosphoribosyltransferase, EC 2.4.2.8
   Guanine + 5-Phospho-alpha-D-ribose 1-diphosphate → GMP + Diphosphate  (cytosol)
   Genes: AAL94157_1 or AAL94494_1 or AAL95676_1

23. Guanylate kinase (GMP:ATP), EC 2.7.4.8
   ATP + GMP ⇌ ADP + GDP  (cytosol)
   Genes: AAL94118_1

24. Purine-nucleoside phosphorylase (Guanosine), EC 2.4.2.15
   Guanosine + Phosphate ⇌ Guanine + Alpha-D-Ribose 1-phosphate  (cytosol)
   Genes: AAL94634_1

25. Purine-nucleoside phosphorylase (Adenosine), EC 2.4.2.1
   Adenosine + Phosphate ⇌ Adenine + Alpha-D-Ribose 1-phosphate  (cytosol)
   Genes: AAL94634_1

26. Adenine deaminase, EC 3.5.4.2
   Adenine + H+ + H2O → Hypoxanthine + Ammonium  (cytosol)
   Genes: AAL94844_1

27. Hypoxanthine phosphoribosyltransferase (Hypoxanthine), EC 2.4.2.8
   Hypoxanthine + 5-Phospho-alpha-D-ribose 1-diphosphate → IMP + Diphosphate  (cytosol)
   Genes: AAL94494_1

28. Purine-nucleoside phosphorylase (Inosine), EC 2.4.2.15
   Inosine + Phosphate ⇌ Hypoxanthine + Alpha-D-Ribose 1-phosphate  (cytosol)
   Genes: AAL94634_1

29. Purine-nucleoside phosphorylase (Xanthosine), EC 2.4.2.1
   Phosphate + Xanthosine ⇌ Alpha-D-Ribose 1-phosphate + Xanthine  (cytosol)
   Genes: AAL94634_1

30. Adenine phosphoribosyltransferase, EC 2.4.2.8
   Adenine + 5-Phospho-alpha-D-ribose 1-diphosphate → AMP + Diphosphate  (cytosol)
   Genes: AAL94157_1 or AAL95676_1

31. Deoxyguanylate kinase (dGMP:ATP), EC 2.7.4.8
   ATP + DGMP ⇌ ADP + DGDP  (cytosol)
   Genes: AAL94118_1

32. Nucleoside-diphosphate kinase (ATP:dGDP), EC 2.7.4.6
   ATP + DGDP ⇌ ADP + DGTP  (cytosol)
   Genes: AAL95494_1

33. GTP amine hydrolysis (spontaneous)
   GTP + H+ + H2O → Ammonium + XTP  (cytosol)
   Genes: none (spontaneous)

34. Nucleoside triphosphate pyrophosphorylase (xtp), EC 3.6.1.66
   H2O + XTP → H+ + Diphosphate + Xanthosine 5'-phosphate  (cytosol)
   Genes: AAL93950_1

35. Nucleoside-diphosphate kinase (ATP:GDP), EC 2.7.4.6
   ATP + GDP ⇌ ADP + GTP  (cytosol)
   Genes: AAL95494_1

36. Nucleoside-diphosphate kinase (ATP:UDP), EC 2.7.4.6
   ATP + UDP ⇌ ADP + UTP  (cytosol)
   Genes: AAL95494_1

37. Ribonucleoside triphosphate reductase  UTP, EC 1.17.4.2
   Reduced thioredoxin + UTP → DUTP + H2O + Oxidized thioredoxin  (cytosol)
   Genes: AAL94517_1

38. DUTP diphosphatase, EC 3.6.1.23
   DUTP + H2O → DUMP + H+ + Diphosphate  (cytosol)
   Genes: AAL95224_1

39. Thymidylate synthase, EC 2.1.1.45
   DUMP + 5,10-Methylenetetrahydrofolate → 7,8-Dihydrofolate + DTMP  (cytosol)
   Genes: AAL94446_1

40. DTMP kinase, EC 2.7.4.9
   ATP + DTMP ⇌ ADP + DTDP  (cytosol)
   Genes: AAL95519_1

41. Nucleoside-diphosphate kinase (ATP:dTDP), EC 2.7.4.6
   ATP + DTDP ⇌ ADP + DTTP  (cytosol)
   Genes: AAL95494_1

42. Uridylate kinase (dUMP), EC 2.7.4.9
   ATP + DUMP ⇌ ADP + DUDP  (cytosol)
   Genes: AAL93722_1 or AAL93737_1

43. Nucleoside-diphosphate kinase (ATP:dUDP), EC 2.7.4.6
   ATP + DUDP ⇌ ADP + DUTP  (cytosol)
   Genes: AAL95494_1

44. Ribonucleoside-triphosphate reductase (UTP) (flavodoxin)
   UTP + Flavodoxin (reduced) - obsolete → DUTP + H2O + Flavodoxin (oxidized) - obsolete  (cytosol)
   Genes: AAL94517_1 and AAL94920_1

45. Ribonucleoside-triphosphate reductase (UTP) (flavodoxin)
   2 Flavodoxin reduced + 2 H+ + UTP → DUTP + 2 Flavodoxin semi oxidized + H2O  (cytosol)
   Genes: AAL94517_1 and AAL94920_1

46. Nicotinate-nucleotide adenylyltransferase, EC 2.7.7.18
   ATP + H+ + Nicotinate D-ribonucleotide ⇌ Deamino-NAD+ + Diphosphate  (cytosol)
   Genes: AAL95328_1

47. Nucleoside-triphosphatase (ITP), EC 3.6.1.5
   H2O + ITP → H+ + IDP + Phosphate  (cytosol)
   Genes: AAL94875_1

48. Nucleoside-triphosphatase (GTP), EC 3.6.5.6
   GTP + H2O → GDP + H+ + Phosphate  (cytosol)
   Genes: AAL94875_1

49. Ribonucleoside-diphosphate reductase (ADP), EC 1.17.4.1
   ADP + Reduced thioredoxin → DADP + H2O + Oxidized thioredoxin  (cytosol)
   Genes: AAL94306_1 or (AAL94311_1 and AAL94312_1)

50. Ribonucleoside-diphosphate reductase (GDP), EC 1.17.4.1
   GDP + Reduced thioredoxin → DGDP + H2O + Oxidized thioredoxin  (cytosol)
   Genes: AAL94306_1 or (AAL94311_1 and AAL94312_1)

51. Ribonucleoside-diphosphate reductase (UDP), EC 1.17.4.1
   Reduced thioredoxin + UDP → DUDP + H2O + Oxidized thioredoxin  (cytosol)
   Genes: AAL94306_1 or (AAL94311_1 and AAL94312_1)

52. Ribonucleoside triphosphate reductase  ATP, EC 1.17.4.2
   ATP + Reduced thioredoxin → DATP + H2O + Oxidized thioredoxin  (cytosol)
   Genes: AAL94517_1

53. Ribonucleoside-triphosphate reductase (ATP) (flavodoxin)
   ATP + Flavodoxin (reduced) - obsolete → DATP + H2O + Flavodoxin (oxidized) - obsolete  (cytosol)
   Genes: AAL94517_1 and AAL94920_1

54. Ribonucleoside-triphosphate reductase (ATP) (flavodoxin)
   ATP + 2 Flavodoxin reduced + 2 H+ → DATP + 2 Flavodoxin semi oxidized + H2O  (cytosol)
   Genes: AAL94517_1 and AAL94920_1

55. Ribonucleoside triphosphate reductase  GTP, EC 1.17.4.2
   GTP + Reduced thioredoxin → DGTP + H2O + Oxidized thioredoxin  (cytosol)
   Genes: AAL94517_1

56. Ribonucleoside-triphosphate reductase (GTP) (flavodoxin)
   GTP + Flavodoxin (reduced) - obsolete → DGTP + H2O + Flavodoxin (oxidized) - obsolete  (cytosol)
   Genes: AAL94517_1 and AAL94920_1

57. Ribonucleoside-triphosphate reductase (GTP) (flavodoxin)
   2 Flavodoxin reduced + GTP + 2 H+ → DGTP + 2 Flavodoxin semi oxidized + H2O  (cytosol)
   Genes: AAL94517_1 and AAL94920_1

58. Uracil phosphoribosyltransferase, EC 2.4.2.9
   5-Phospho-alpha-D-ribose 1-diphosphate + Uracil → Diphosphate + UMP  (cytosol)
   Genes: AAL94621_1 or AAL94679_1

59. UMP kinase, EC 2.7.4.4
   ATP + UMP ⇌ ADP + UDP  (cytosol)
   Genes: AAL93722_1 or AAL93737_1

Genes: AAL94844_1, AAL95494_1, AAL95125_1, AAL94157_1, AAL95676_1, AAL93722_1, AAL94449_1, AAL94118_1, AAL95519_1, AAL95224_1, AAL94494_1, AAL95328_1, AAL94875_1, AAL93950_1, AAL94634_1, AAL94306_1, AAL94311_1, AAL94312_1, AAL94517_1, AAL94920_1, AAL94446_1, AAL93737_1, AAL94621_1, AAL94679_1

Subsystem: Nucleotide Salvage Pathway